Biosynthesis of ansamycins in Wolbachia endosymbiont of Drosophila simulans wNo
Subsystem of Path2Models BMID000000142654, a genome-scale metabolic model of Wolbachia endosymbiont of Drosophila simulans wNo. It holds 1 reaction and 1 gene.
The model assigns no subsystems; reactions are grouped by the KEGG pathway of their KEGG reaction, so a group may be only a fragment of its pathway. Arrows are two-way because the pipeline did not curate directions.

reaction | equation | compartment | EC | gene rule | PMID
MNXR60191_i: sedoheptulose-7-phosphate:D-glyceraldehyde-3-phosphate glycolaldehydetransferase | sedoheptulose 7-phosphate(2-) + 1-deoxy-1-imino-D-erythrose 4-phosphate <-> 3-amino-3-deoxy-D-fructose 6-phosphate + D-ribose 5-phosphate | intracellular | 2.2.1.-, 2.2.1.1 | wNo_11070 | -